phospholipid biosynthesis CL(15:0cyclo/16:0/16:0/17:0cycw7c) (PW001103)

Organism: Escherichia coli K-12 MG1655
Source: ECMDB

Reactions of these enzymes among the pathway's metabolites
1. Dihydroxyacetone phosphate + Hydrogen Ion + NADPH => NADP + Glycerol 3-phosphate; enzyme: Glycerol-3-phosphate dehydrogenase [NAD(P)+] (gpsA)
2. DG(19:1(9Z)/18:1(9Z)/0:0) + Hydrogen Ion + Cytidine triphosphate => Pyrophosphate + CDP-DG(19:1(9Z)/18:1(9Z)); enzyme: Phosphatidate cytidylyltransferase (cdsA)
3. CDP-DG(19:1(9Z)/18:1(9Z)) + Glycerol 3-phosphate => Hydrogen Ion + Cytidine monophosphate + PGP(18:1(9Z)/18:1(9Z)); enzyme: CDP-diacylglycerol--glycerol-3-phosphate 3-phosphatidyltransferase (pgsA)
4. CDP-DG(19:1(9Z)/18:1(9Z)) + Glycerol 3-phosphate => PGP(16:0/16:0) + Cytidine monophosphate + Hydrogen Ion; enzyme: CDP-diacylglycerol--glycerol-3-phosphate 3-phosphatidyltransferase (pgsA)
5. PGP(16:0/16:0) + Water => PG(16:0/16:0) + Phosphate; enzyme: Phosphatidylglycerophosphatase A (pgpA), Phosphatidylglycerophosphatase B (pgpB)
6. CDP-DG(19:1(9Z)/18:1(9Z)) + L-Serine => PS(17:0/16:0) + Cytidine monophosphate + Hydrogen Ion; enzyme: CDP-diacylglycerol--serine O-phosphatidyltransferase (pssA)

Proteins
1-acyl-sn-glycerol-3-phosphate acyltransferase (plsC, b3018, P26647); Acyl carrier protein (acpP, b1094, P0A6A8); CDP-diacylglycerol--glycerol-3-phosphate 3-phosphatidyltransferase (pgsA, b1912, P0ABF8); CDP-diacylglycerol--serine O-phosphatidyltransferase (pssA, b2585, P23830); Cardiolipin synthase C (clsC, b1046, P75919); Glycerol-3-phosphate acyltransferase (plsB, b4041, P0A7A7); Glycerol-3-phosphate dehydrogenase [NAD(P)+] (gpsA, b3608, P0A6S7); Phosphatidate cytidylyltransferase (cdsA, b0175, P0ABG1); Phosphatidylglycerophosphatase A (pgpA, b0418, P18200); Phosphatidylglycerophosphatase B (pgpB, b1278, P0A924); Phosphatidylserine decarboxylase proenzyme (psd, b4160, P0A8K1)

Metabolites
CDP-DG(19:1(9Z)/18:1(9Z)); CL(15:0cyclo/16:0/16:0/17:0cycw7c); Carbon dioxide; Coenzyme A; Cytidine monophosphate; Cytidine triphosphate; DG(19:1(9Z)/18:1(9Z)/0:0); Dihydroxyacetone phosphate; Ethanolamine; Glycerol 3-phosphate; Hydrogen ion; L-Serine; LPA(18:1(9Z)/0:0); NADP; NADPH; Octadecenoyl-CoA (N-C18:1CoA); PE(15:0/17:0cycw7c); PG(16:0/16:0); PGP(16:0/16:0); PGP(18:1(9Z)/18:1(9Z)); PS(17:0/16:0); PS(19:iso/18:1(9Z)); Phosphate; Pyrophosphate; Stearoyl-CoA; Water